One subsystem of Path2Models BMID000000141222, a genome-scale metabolic model of Geobacillus sp. (strain Y412MC61): 1 reaction and 1 gene.
The model assigns no subsystems; reactions are grouped by the KEGG pathway of their KEGG reaction, so a group may be only a fragment of its pathway. Arrows are two-way because the pipeline did not curate directions.

reaction | equation | compartment | EC | gene rule | PMID
Linoleoyl-CoA,hydrogen-donor:oxygen oxidoreductase | 2 H2O + gamma-linolenate + an oxidized electron acceptor <-> AH2 + linoleate + dioxygen | intracellular | 1.14.19.-, 1.14.19.3 | MetaCyc_GI3L_2992_MONOMER | -

Subsystem: Linoleic acid metabolism